One subsystem of lane122s000525_bin.1.p (franciscozorrilla/soil_auxo), a genome-scale metabolic model of an organism or community that the file does not name: 6 reactions.
The model file names no subsystems; reactions are grouped by the subsystem or pathway that their identifiers have in BiGG, VMH, KEGG or MetaCyc, so a group may be only a fragment of its pathway.

reaction | equation | compartment | EC | gene rule | PMID
3 hydroxyacyl Coa dehydratase   3R  3 hydroxy  7Z  tetradecenyl CoA | (R)-3-hydroxy-cis-myristol-7-eoyl-CoA <=> H2O + Trans cis tetradeca 2 7 dienoyl CoA | cytosol | - | - | -
R hydroxy acyl CoA thioesterase  C141 | (R)-3-hydroxy-cis-myristol-7-eoyl-CoA + H2O => 3 hydroxy cis myristol 7 en + CoA + H+ | cytosol | - | - | -
3R  3 Hydroxyacyl CoANADP oxidoreductase | 3-Oxodecanoyl-CoA + H+ + NADPH <=> (R)-Hydroxydecanoyl-CoA + NADP+ | cytosol | 1.1.1.36 | - | -
3 hydroxyacyl Coa dehydratase   3R  3 hydroxydecanoyl CoA | (R)-Hydroxydecanoyl-CoA <=> Trans-Dec-2-enoyl-CoA + H2O | cytosol | - | - | -
3R  3 Hydroxyacyl CoANADP oxidoreductase | 3-Oxooctanoyl-CoA + H+ + NADPH <=> (R)-Hydroxyoctanoyl-CoA + NADP+ | cytosol | 1.1.1.36 | - | -
3 hydroxyacyl Coa dehydratase   3R  3 hydroxyoctanoyl CoA | (R)-Hydroxyoctanoyl-CoA <=> H2O + Trans-Oct-2-enoyl-CoA | cytosol | - | - | -

Subsystem: PHAs Metabolism